One subsystem of Path2Models BMID000000142575, a genome-scale metabolic model of Streptomyces hygroscopicus subsp. jinggangensis TL01: 47 reactions and 37 genes.
The model assigns no subsystems; reactions are grouped by the KEGG pathway of their KEGG reaction, so a group may be only a fragment of its pathway. Arrows are two-way because the pipeline did not curate directions.

1. protoheme IX farnesyltransferase, EC 2.5.1.-
   H2O + heme b + Farnesyl diphosphate <=> diphosphate(3-) + ferroheme o  (intracellular)
   Genes: SHJGH_3147

2. R07412
   ferroheme o <=> heme a  (intracellular)
   Genes: SHJGH_3143

3. L-glutamate:tRNA(Glu) ligase (AMP-forming), EC 6.1.1.17, 6.1.1.24
   ATP + L-glutamate + tRNA(Glu) <=> diphosphate(3-) + AMP + L-glutamyl-tRNA(Glu)  (intracellular)
   Genes: SHJGH_6418

4. L-glutamate-semialdehyde: NADP+ oxidoreductase(L-glutamyl-tRNA(Glu)-forming), EC 1.2.1.70
   H(+) + NADPH + L-glutamyl-tRNA(Glu) <=> (S)-4-amino-5-oxopentanoic acid zwitterion + NADP(+) + tRNA(Glu)  (intracellular)
   Genes: SHJGH_5367

5. (S)-4-Amino-5-oxopentanoate 4,5-aminomutase, EC 5.4.3.8
   5-aminolevulinate <=> (S)-4-amino-5-oxopentanoic acid zwitterion  (intracellular)
   Genes: SHJGH_1815 or SHJGH_5420 or SHJGH_6747

6. R05812, EC 1.3.1.54
   H(+) + cobalt-precorrin-6A + NADPH <=> NADP(+) + cobalt-dihydro-precorrin 6  (intracellular)
   Genes: SHJGH_7459

7. precorrin-6Y:NADP+ oxidoreductase, EC 1.3.1.54
   H(+) + H(+) + precorrin-6A + NADPH <=> NADP(+) + precorrin-6B  (intracellular)
   Genes: SHJGH_7459

8. S-Adenosyl-L-methionine:1-precorrin-6Y C5,15-methyltransferase (C-12-decarboxylating), EC 2.1.1.132
   2 H(+) + CO(2) + precorrin-8X(7-) + 2 S-adenosyl-L-homocysteine <=> 2 S-adenosyl-L-methionine + precorrin-6B  (intracellular)
   Genes: SHJGH_2741 or SHJGH_3079

9. coproporphyrinogen-III:S-adenosyl-L-methionine oxidoreductase(decarboxylating), EC 1.3.99.22
   2 CO(2) + 2 5'-deoxyadenosine + protoporphyrinogen(2-) + 2 L-methionine zwitterion <=> 2 S-adenosyl-L-methionine + coproporphyrinogen III(4-)  (intracellular)
   Genes: SHJGH_3814 or SHJGH_8254

10. S-adenosyl-L-methionine:uroporphyrin-III C-methyltransferase, EC 2.1.1.107
   H(+) + 2 S-adenosyl-L-homocysteine + dihydrosirohydrochlorin <=> 2 S-adenosyl-L-methionine + uroporphyrinogen III(8-)  (intracellular)
   Genes: SHJGH_2738 or SHJGH_5369

11. S-adenosyl-L-methionine:cobalt-factor-II C20-methyltransferase, EC 2.1.1.151
   H(+) + S-adenosyl-L-homocysteine + cobalt-factor III <=> S-adenosyl-L-methionine + cobalt-sirohydrochlorin  (intracellular)
   Genes: SHJGH_3076

12. R05809, EC 2.1.1.131
   S-adenosyl-L-homocysteine + cobalt-precorrin 4 <=> S-adenosyl-L-methionine + cobalt-precorrin 3  (intracellular)
   Genes: SHJGH_3080

13. cobalt-precorrin-4 methyltransferase, EC 2.1.1.133
   H(+) + S-adenosyl-L-homocysteine + cobalt-precorrin 5 <=> S-adenosyl-L-methionine + cobalt-precorrin 4  (intracellular)
   Genes: SHJGH_3078

14. S-adenosyl-L-methionine:precorrin-4 C20-methyltransferase, EC 2.1.1.130
   H(+) + precorrin-3A(7-) + S-adenosyl-L-homocysteine <=> S-adenosyl-L-methionine + dihydrosirohydrochlorin  (intracellular)
   Genes: SHJGH_3076

15. S-adenosyl-L-methionine:precorrin-3B C17-methyltransferase, EC 2.1.1.131
   2 H(+) + precorrin-4(8-) + S-adenosyl-L-homocysteine <=> precorrin-3B(7-) + S-adenosyl-L-methionine  (intracellular)
   Genes: SHJGH_3080

16. S-adenosyl-L-methionine:precorrin-4 C11 methyltransferase, EC 2.1.1.133
   H(+) + precorrin-5(8-) + S-adenosyl-L-homocysteine <=> precorrin-4(8-) + S-adenosyl-L-methionine  (intracellular)
   Genes: SHJGH_3078

17. R05219, EC 2.1.1.152
   2 H(+) + precorrin-6A + S-adenosyl-L-homocysteine + acetate <=> precorrin-5(8-) + S-adenosyl-L-methionine + H2O  (intracellular)
   Genes: SHJGH_7460

18. S-Adenosyl-L-methionine:uroporphyrin-III C-methyltransferase, EC 1.3.1.76, 2.1.1.107
   H(+) + NADH(2-) + sirohydrochlorin <=> NAD(+) + dihydrosirohydrochlorin  (intracellular)
   Genes: SHJGH_2738

19. sirohydrochlorin cobalt-lyase, EC 4.99.1.3
   H(+) + cobalt-sirohydrochlorin <=> Co(2+) + sirohydrochlorin  (intracellular)
   Genes: SHJGH_3082

20. hydrogenobyrinic-acid-a,c-diamide:cobalt cobalt-ligase (ADP-forming), EC 6.6.1.2
   H2O + ATP + Co(2+) + hydrogenobyrinate a,c-diamide <=> 3 H(+) + ADP + phosphate + cob(II)yrinic acid a,c diamide(4-)  (intracellular)
   Genes: SHJGH_3072

21. cobyrinate:L-glutamine amido-ligase (ADP-forming), EC 6.3.5.11
   2 H(+) + 2 ADP + 2 L-glutamate + 2 phosphate + cob(II)yrinic acid a,c diamide(4-) <=> cob(II)yrinate(6-) + 2 H2O + 2 ATP + 2 L-glutamine zwitterion  (intracellular)
   Genes: SHJGH_3075

22. R05814, EC 5.4.1.2
   cob(II)yrinate(6-) <=> cobalt-precorrin-8X  (intracellular)
   Genes: SHJGH_3081

23. R05224, EC 6.3.5.9
   2 H2O + 2 ATP + 2 L-glutamine zwitterion + hydrogenobyrinate <=> 2 H(+) + 2 ADP + 2 L-glutamate + 2 phosphate + hydrogenobyrinate a,c-diamide  (intracellular)
   Genes: SHJGH_3075

24. R05225, EC 6.3.5.10
   4 H(+) + 4 ADP + adenosylcobyrate + 4 L-glutamate + 4 phosphate <=> adenosylcob(III)yrinate a,c-diamide + 4 H2O + 4 ATP + 4 L-glutamine zwitterion  (intracellular)
   Genes: SHJGH_3071

25. ATP:cob(I)yrinic acid-a,c-diamide Cobeta-adenosyltransferase, EC 2.5.1.17
   H(+) + ATP + Cob(I)yrinate a,c diamide <=> adenosylcob(III)yrinate a,c-diamide + triphosphate(4-)  (intracellular)
   Genes: SHJGH_3074

26. ATP:cobinamide Cobeta-adenosyltransferase, EC 2.5.1.17
   H(+) + cob(I)inamide + ATP <=> triphosphate(4-) + adenosylcobinamide  (intracellular)
   Genes: SHJGH_3074

27. R05221, EC 2.7.1.156
   H(+) + ADP + adenosylcobinamide phosphate(1-) <=> ATP + adenosylcobinamide  (intracellular)
   Genes: SHJGH_3417

28. R06558, EC 2.7.1.156
   H(+) + GTP + adenosylcobinamide <=> H(+) + GDP(2-) + adenosylcobinamide phosphate(1-)  (intracellular)
   Genes: SHJGH_3417

29. R05222, EC 2.7.7.62
   H(+) + GTP + adenosylcobinamide phosphate(1-) <=> diphosphate(3-) + adenosylcobinamide-GDP  (intracellular)
   Genes: SHJGH_3417

30. R05223, EC 2.7.8.26
   H(+) + GMP(3-) + adenosylcobalamin <=> adenosylcobinamide-GDP + alpha-ribazole  (intracellular)
   Genes: SHJGH_3422

31. adenosylcobyric acid:(R)-1-aminopropan-2-yl phosphate ligase, EC 6.3.1.10
   H(+) + ADP + adenosylcobinamide phosphate(1-) + phosphate <=> (R)-1-ammoniopropan-2-yl phosphate(1-) + ATP + adenosylcobyrate  (intracellular)
   Genes: SHJGH_3070

32. adenosylcobyric acid:(R)-1-aminopropan-2-ol ligase (ADP-forming), EC 6.3.1.10
   H(+) + adenosylcobinamide + ADP + phosphate <=> (2R)-2-hydroxypropylammonium + ATP + adenosylcobyrate  (intracellular)
   Genes: SHJGH_3070

33. adenosylcobinamide amidohydrolase, EC 3.5.1.90
   H2O + adenosylcobinamide <=> (2R)-2-hydroxypropylammonium + adenosylcobyrate  (intracellular)
   Genes: SHJGH_3070

34. S-Adenosyl-L-methionine:uroporphyrin-III C-methyltransferase, EC 4.99.1.4
   H(+) + 2 H(+) + siroheme <=> Fe(2+) + sirohydrochlorin  (intracellular)
   Genes: SHJGH_2738

35. protoheme ferro-lyase (protoporphyrin-forming), EC 4.99.1.1
   2 H(+) + heme b <=> Fe(2+) + Protoporphyrin  (intracellular)
   Genes: SHJGH_6717

36. Magnesium-protoporphyrin IX chelatase, EC 6.6.1.1
   H2O + ATP + Mg(2+) + Protoporphyrin <=> 3 H(+) + ADP + phosphate + Mg-protoporphyrin  (intracellular)
   Genes: SHJGH_3073

37. protoporphyrinogen-IX:oxygen oxidoreductase, EC 1.3.3.4
   3 hydrogen peroxide + Protoporphyrin <=> protoporphyrinogen(2-) + 3 dioxygen  (intracellular)
   Genes: SHJGH_6861

38. Coproporphyrinogen:oxygen oxidoreductase(decarboxylating), EC 1.3.3.3
   2 H(+) + dioxygen + coproporphyrinogen III(4-) <=> 2 CO(2) + 2 H2O + protoporphyrinogen(2-)  (intracellular)
   Genes: SHJGH_3814 or SHJGH_8254

39. Uroporphyrinogen-III carboxy-lyase, EC 4.1.1.37
   4 H(+) + uroporphyrinogen III(8-) <=> 4 CO(2) + coproporphyrinogen III(4-)  (intracellular)
   Genes: SHJGH_6856

40. Uroporphyrinogen I carboxy-lyase, EC 4.1.1.37
   4 H(+) + uroporphyrinogen I <=> 4 CO(2) + coproporphyrinogen I  (intracellular)
   Genes: SHJGH_6856

41. protoporphyrinogen IX:menaquinone oxidoreductase, EC 1.3.5.3
   Protoporphyrin + 3 Menaquinol <=> protoporphyrinogen(2-) + 3 Menaquinone  (intracellular)
   Genes: SHJGH_6861

42. Hydroxymethylbilane hydro-lyase(cyclizing), EC 4.2.1.75
   H2O + uroporphyrinogen III(8-) <=> preuroporphyrinogen(8-)  (intracellular)
   Genes: SHJGH_4193 or SHJGH_5369

43. porphobilinogen:(4-[2-carboxyethyl]-3-[carboxymethyl]pyrrol-2-yl)methyltransferase (hydrolysing), EC 2.5.1.61, 4.2.1.24, 4.3.1.8
   H2O + 4 porphobilinogen(1-) <=> 4 NH4(+) + preuroporphyrinogen(8-)  (intracellular)
   Genes: SHJGH_1852 or SHJGH_5368

44. 5-aminolevulinate hydro-lyase (adding 5-aminolevulinate and cyclizing; porphobilinogen-forming), EC 4.2.1.24
   H(+) + 2 H2O + porphobilinogen(1-) <=> 2 5-aminolevulinate  (intracellular)
   Genes: SHJGH_5370

45. Precorrin 8X 11,12-methylmutase, EC 5.4.1.2
   H(+) + precorrin-8X(7-) <=> hydrogenobyrinate  (intracellular)
   Genes: SHJGH_3081

46. Nicotinate-nucleotide:dimethylbenzimidazole phospho-D-ribosyltransferase, EC 2.4.2.21
   H(+) + alpha-ribazole 5'-phosphate(2-) + nicotinate <=> 5,6-dimethylbenzimidazole + nicotinate beta-D-ribonucleotide  (intracellular)
   Genes: SHJGH_2739 or SHJGH_3419

47. cobalt-precorrin 5A acylhydrolase, EC 3.7.1.12
   H(+) + acetaldehyde + Cobalt-precorrin 5B <=> 2 H(+) + H2O + cobalt-precorrin 5  (intracellular)
   Genes: SHJGH_3080

Genes: SHJGH_3814, SHJGH_8254, SHJGH_3147, SHJGH_6717, SHJGH_3073, SHJGH_6861, SHJGH_6856, SHJGH_4193, SHJGH_5369, SHJGH_2738, SHJGH_1852, SHJGH_5368, SHJGH_5370, SHJGH_1815, SHJGH_5420, SHJGH_6747, SHJGH_5367, SHJGH_6418, SHJGH_3082, SHJGH_3076, SHJGH_3080, SHJGH_3078, SHJGH_7459, SHJGH_7460, SHJGH_3081, SHJGH_3075, SHJGH_3072, SHJGH_3074, SHJGH_3071, SHJGH_3417, SHJGH_3422, SHJGH_2739, SHJGH_3419, SHJGH_3143, SHJGH_3070, SHJGH_2741, SHJGH_3079

Subsystem: Porphyrin and chlorophyll metabolism